# Pentose and glucuronate interconversions - Sphingomonas sp. MM-1
KEGG pathway sphm00040
Organism: Sphingomonas sp. MM-1 (Prokaryotes > Bacteria > Alphaproteobacteria > Sphingomonas)
Projected from a reference pathway through KEGG orthologs, so not all of it need apply to this organism.
Class: Metabolism > Carbohydrate metabolism

Glucuronate degradation, glucuronate => pyruvate + glyceraldehyde-3P (module M00061, complete in this genome):
1. D-Glucuronate <=> D-Fructuronate (R01482, EC 5.3.1.12). Catalysed by glucuronate isomerase: G432_12090.
2. D-Fructuronate <=> D-Mannonate. D-Mannonate + NAD+ <=> D-Fructuronate + NADH + H+ (R02454, EC 1.1.1.57). Catalysed by fructuronate reductase: G432_12085.
3. D-Mannonate <=> 2-Dehydro-3-deoxy-D-gluconate. D-Mannonate <=> 2-Dehydro-3-deoxy-D-gluconate + H2O (R05606, EC 4.2.1.8). Catalysed by mannonate dehydratase: G432_15935, G432_12100.
4. 2-Dehydro-3-deoxy-D-gluconate <=> 2-Dehydro-3-deoxy-6-phospho-D-gluconate. ATP + 2-Dehydro-3-deoxy-D-gluconate <=> ADP + 2-Dehydro-3-deoxy-6-phospho-D-gluconate (R01541, EC 2.7.1.45). Catalysed by 2-dehydro-3-deoxygluconokinase: G432_12845.
5. 2-Dehydro-3-deoxy-6-phospho-D-gluconate <=> Pyruvate + D-Glyceraldehyde 3-phosphate. 2-Dehydro-3-deoxy-6-phospho-D-gluconate <=> D-Glyceraldehyde 3-phosphate + Pyruvate (R05605, EC 4.1.2.14). Catalysed by 2-dehydro-3-deoxyphosphogluconate aldolase / (4S)-4-hydroxy-2-oxoglutarate aldolase: G432_09405.

Further reactions:
- UDP-glucose <=> UDP-glucuronate. UDP-glucose + H2O + 2 NAD+ <=> UDP-glucuronate + 2 NADH + 2 H+ (R00286, EC 1.1.1.22). Catalysed by UDPglucose 6-dehydrogenase: G432_10675.
- D-Glucose 1-phosphate => UDP-glucose. UTP + D-Glucose 1-phosphate <=> Diphosphate + UDP-glucose (R00289, EC 2.7.7.9). Catalysed by UTP--glucose-1-phosphate uridylyltransferase: G432_10530.
- D-Galacturonate <=> D-Tagaturonate (R01983, EC 5.3.1.12). Catalysed by glucuronate isomerase: G432_12090.
- D-Xylose => D-Xylonolactone. D-Xylose + NAD+ <=> D-Xylonolactone + NADH + H+ (R01429, EC 1.1.1.175). Catalysed by D-xylose 1-dehydrogenase: G432_12860.
- D-Xylonolactone <=> D-Xylonate. D-Xylonolactone + H2O <=> D-Xylonate (R02427, EC 3.1.1.110). Catalysed by xylono-1,5-lactonase: G432_06495, G432_12865, G432_09685.
- D-Xylonate <=> 2-Dehydro-3-deoxy-D-xylonate. D-Xylonate <=> 2-Dehydro-3-deoxy-D-xylonate + H2O (R02429, EC 4.2.1.82). Catalysed by xylonate dehydratase: G432_12130, G432_06490.
- 2,5-Dioxopentanoate => 2-Oxoglutarate. 2,5-Dioxopentanoate + NADP+ + H2O <=> 2-Oxoglutarate + NADPH + H+ (R00264, EC 1.2.1.26). Catalysed by 2,5-dioxopentanoate dehydrogenase: G432_06470.
- 2,5-Dioxopentanoate => 2-Oxoglutarate. 2,5-Dioxopentanoate + NAD+ + H2O <=> 2-Oxoglutarate + NADH + H+ (R11768, EC 1.2.1.-). Catalysed by alpha-ketoglutaric semialdehyde dehydrogenase: G432_12855.
- D-Ribulose 5-phosphate <=> D-Xylulose 5-phosphate (R01529, EC 5.1.3.1). Catalysed by ribulose-phosphate 3-epimerase: G432_07580.
- L-Ribulose 5-phosphate <=> D-Xylulose 5-phosphate (R05850, EC 5.1.3.4). Catalysed by L-ribulose-5-phosphate 4-epimerase: G432_15755.

Modules complete in this genome:
- Glucuronate degradation, glucuronate => pyruvate + glyceraldehyde-3P (M00061)
